One subsystem of Core_model_1_0_0_alpha (Subasree514/Flux_Simulations), a genome-scale metabolic model of an organism or community that the file does not name: 7 reactions.

- 2-KETOGLUTARATE + L-Leucine <-> L-Glutamate + 2K-4CH3-PENTANOATE in the mitochondrion. BRANCHED-CHAINAMINOTRANSFERLEU-RXN:Branched-chain amino acid aminotransferase (EC 2.6.1.42), no gene assigned.
- 2K-4CH3-PENTANOATE + NAD + CO-A -> ISOVALERYL-COA + CARBON-DIOXIDE + NADH in the mitochondrion. 2KETO-4METHYL-PENTANOATE-DEHYDROG-RXN:NIL, no gene assigned.
- UBIQUINONE [mitochondrion innermembrane interacting with cristal space] + ISOVALERYL-COA [mitochondrion] -> 3-METHYL-CROTONYL-COA [mitochondrion] + UBIQUINOL [mitochondrion innermembrane interacting with cristal space]. RXN0-2301:NIL (EC 1.3.99.10), no gene assigned.
- ATP + 3-METHYL-CROTONYL-COA + H2CO3 -> ADP + H+ + Pi + TRANS-3-METHYL-GLUTACONYL-COA in the mitochondrion. METHYLCROTONYL-COA-CARBOXYLASE-RXN:Methylcrotonyl-CoA carboxylase (EC 6.4.1.4), no gene assigned.
- H2O + TRANS-3-METHYL-GLUTACONYL-COA -> 3-HYDROXY-3-METHYL-GLUTARYL-COA in the mitochondrion. METHYLGLUTACONYL-COA-HYDRATASE-RXN:Methylglutaconyl-CoA hydratase (EC 4.2.1.18), no gene assigned.
- 3-HYDROXY-3-METHYL-GLUTARYL-COA -> 3-KETOBUTYRATE + ACETYL-COA in the mitochondrion. HYDROXYMETHYLGLUTARYL-COA-LYASE-RXN:Hydroxymethylglutaryl-CoA lyase (EC 4.1.3.4), no gene assigned.
- L-Leucine + 2-KETOGLUTARATE <-> L-Glutamate + 2K-4CH3-PENTANOATE in the plastid. BRANCHED-CHAINAMINOTRANSFERLEU-RXN:Branched-chain amino acid aminotransferase (EC 2.6.1.42), no gene assigned.

Subsystem: L-leucine degradation I